Glycerophospholipid metabolism in Streptococcus salivarius
Subsystem of 1304.0 (lanl/friendlyNets), a genome-scale metabolic model of Streptococcus salivarius. It holds 3 reactions and 1 gene.
The model file names no subsystems; reactions are grouped by the subsystem or pathway that their identifiers have in BiGG, VMH, KEGG or MetaCyc, so a group may be only a fragment of its pathway.

1. sn-Glycerol-3-phosphate:NADP+ 2-oxidoreductase, EC 1.1.1.94
   NADP + Glycerol-3-phosphate ⇌ Glycerone-phosphate + NADPH + H+  (cytosol)
   Genes: WP_022496721.1

2. sn-Glycerol-3-phosphate:NAD+ 2-oxidoreductase, EC 1.1.1.8, 1.1.1.94
   NAD + Glycerol-3-phosphate ⇌ NADH + H+ + Glycerone-phosphate  (cytosol)
   Genes: WP_022496721.1

3. CTP:sn-glycerol-3-phosphate cytidylyltransferase, EC 2.7.7.39
   CTP + Glycerol-3-phosphate → PPi + CDPglycerol  (cytosol)